# De Novo Triacylglycerol Biosynthesis TG(a-25:0/8:0/i-21:0) (PW148633)

Organism: Mus musculus
Category: Metabolic
Propagated by homology from PW040013

## Summary
A triglyceride (TG, triacylglycerol, TAG, or triacylglyceride) is an ester derived from glycerol and three fatty acids. Triglycerides are the main constituents of body fat in humans and other animals, as well as vegetable fat. They are also present in the blood to enable the bidirectional transference of adipose fat and blood glucose from the liver, and are a major component of human skin oils. (Wikipedia) De novo biosynthesis of triglycerides is also known as the phosphatidic acid pathway, and it is mainly associated with the liver and adipose tissue. All membrane-localized enzymes are coloured dark green in the image. First, dihydroxyacetone phosphate (or glycerone phosphate) from glycolysis is used by the cytosolic enzyme glycerol-3-phosphate dehydrogenase [NAD(+)] to synthesize sn-glycerol 3-phosphate. Second, the mitochondrial outer membrane enzyme glycerol-3-phosphate acyltransferase esterifies an acyl-group to the sn-1 position of sn-glycerol 3-phosphate to form 1-acyl-sn-glycerol 3-phosphate (lysophosphatidic acid or LPA). The next three steps are localized to the endoplasmic reticulum membrane. The enzyme 1-acyl-sn-glycerol-3-phosphate acyltransferase converts LPA into phosphatidic acid (1,2-diacyl-sn-glycerol 3-phosphate) by esterifying an acyl-group to the sn-2 position of the glycerol backbone. Next, magnesium-dependent phosphatidate phosphatase catalyzes the conversion of phosphatidic acid into diacylglycerol. Last, the enzyme diacylglycerol O-acyltransferase synthesizes triacylglycerol from diacylglycerol and a fatty acyl-CoA.

## Reactions among these elements
1. Dihydroxyacetone phosphate + NADH => Glycerol 3-phosphate + NAD; enzyme: Glycerol-3-phosphate dehydrogenase [NAD(+)], cytoplasmic (Gpd1)
2. Anteisopentacosanoyl-CoA + Glycerol 3-phosphate => Coenzyme A + LysoPA(a-25:0/0:0); enzyme: Glycerol-3-phosphate acyltransferase (Gpam)
3. LysoPA(a-25:0/0:0) + Octanoyl-CoA => Coenzyme A + PA(a-25:0/8:0); enzyme: 1-Acyl-sn-glycerol-3-phosphate acyltransferase
4. PA(a-25:0/8:0) + Water => DG(a-25:0/8:0/0:0) + Phosphate; enzyme: Phosphatidate phosphatase
5. DG(a-25:0/8:0/0:0) + Isoheneicosanoyl-CoA => TG(a-25:0/8:0/i-21:0) + Coenzyme A; enzyme: Diacylglycerol O-acyltransferase

## Proteins
Glycerol-3-phosphate dehydrogenase [NAD(+)], cytoplasmic (Gpd1, P13707)

## Metabolites
Anteisopentacosanoyl-CoA; Coenzyme A; DG(a-25:0/8:0/0:0); Dihydroxyacetone phosphate; Glycerol 3-phosphate; Hydrogen Ion; Isoheneicosanoyl-CoA; LysoPA(a-25:0/0:0); NAD; NADH; Octanoyl-CoA; PA(a-25:0/8:0); Phosphate; TG(a-25:0/8:0/i-21:0); Water